43997.0 (lanl/friendlyNets): glycine biosynthesis II
Organism: Catonella morbi
3 reactions.
The model file names no subsystems; reactions are grouped by the subsystem or pathway that their identifiers have in BiGG, VMH, KEGG or MetaCyc, so a group may be only a fragment of its pathway.

- DIHYDROLIPOYL-GCVH + NAD => PROTEIN-LIPOYLLYSINE + NADH + H+ in the cytosol. RXN-8629 (EC 1.8.1.4), no gene assigned.
- Glycine + H+ + PROTEIN-LIPOYLLYSINE => CO2 + AMINOMETHYLDIHYDROLIPOYL-GCVH in the cytosol. glycine:H-protein-lipoyllysine oxidoreductase (decarboxylating, acceptor-amino-methylating) (EC 1.4.4.2), no gene assigned.
- AMINOMETHYLDIHYDROLIPOYL-GCVH + Tetrahydrofolate => NH3 + 5-10-Methylenetetrahydrofolate + DIHYDROLIPOYL-GCVH in the cytosol. [protein]-8-S-aminomethyldihydrolipoyllysine:tetrahydrofolate aminomethyltransferase (ammonia-forming) (EC 2.1.2.10), no gene assigned.